TRUNC_100 (petemeng/metagenomics-best-practices): thiazole component of thiamine diphosphate biosynthesis I
Organism: an organism or community that the file does not name
5 reactions and 7 genes.

1. 1-Deoxy-D-xylulose-5-phosphate pyruvate-lyase (carboxylating) (rxn03909_c0), EC 2.2.1.7
   Pyruvate + H+ + Glyceraldehyde3-phosphate -> CO2 + 1-deoxy-D-xylulose5-phosphate  (cytosol)
   Genes: TRUNC_100__k141_40894_17

2. thiazole synthase (rxn27289_c0), EC 2.8.1.10
   1-deoxy-D-xylulose5-phosphate + Iminoglycine + C-terminal Gly-NH-CH(2)-C(O)SH residue -> 2 H2O + C-terminal Gly-Gly residue + (2R,5Z)-4-methyl-5-[2-(phosphonatooxy)ethylidene]-2,5-dihydro-1,3-thiazole-2-carboxylate  (cytosol)
   Genes: TRUNC_100__k141_8894_5

3. ATP:[ThiS] adenylyltransferase (rxn25839_c0), EC 2.7.7.73
   ATP + C-terminal Gly-Gly residue -> PPi + Adenylated-ThiS-Proteins  (cytosol)
   Genes: TRUNC_100__k141_3299_15 or TRUNC_100__k141_33461_23

4. RXN-9788 (rxn25838_c0), EC 2.8.1.7
   2 Reducedferredoxin + a ThiI persulfide + Adenylated-ThiS-Proteins -> AMP + 2 Oxidizedferredoxin + a [ThiI sulfur-carrier protein]-L-cysteine + C-terminal Gly-NH-CH(2)-C(O)SH residue  (cytosol)
   Genes: TRUNC_100__k141_21507_137 or TRUNC_100__k141_50134_76 or TRUNC_100__k141_56149_10

5. RXN-9787 (rxn25837_c0), EC 2.8.1.7
   L-Cysteine + a [ThiI sulfur-carrier protein]-L-cysteine -> L-Alanine + a ThiI persulfide  (cytosol)
   Genes: TRUNC_100__k141_21507_137 or TRUNC_100__k141_50134_76 or TRUNC_100__k141_56149_10